# Sulfur cycle - Polistes canadensis
KEGG pathway pcf01320
Organism: Polistes canadensis (Eukaryotes > Animals > Insects > Hymenoptera)
The steps and any description are KEGG's general ones. This genome's genes are matched to them by orthology.
Class: Pathway map

Sulfur is one of the six most common chemical elements CHNOPS that constitute living organisms. This map shows a biogeochemical cycle of sulfur compounds and how different microorganisms are responsible for chemical transformations under different environments including atmospheric, hydrospheric and lithospheric environments. Details of chemical reactions and responsible enzymes are shown in map00920 for Sulfur metabolism. Here chemical transformations are represented by KEGG modules, including sulfur reduction from elemental sulfur to hydrogen sulfide by sulfur-reducing bacteria and archaea, sulfide oxidation from hydrogen sulfide to elemental sulfur by sulfur-oxidizing phototrophs, sulfur oxidataion from thiosulfate to sulfate by sulfur-oxidizing chemotrophs, dissimilatory sulfate reduction by sulfate-reducing bacteria and archaea, and assimilatory sulfate reduction by both prokaryotes and eukaryotes excluding animals.

## Reactions
  Sulfate => Adenylyl sulfate. ATP + Sulfate <=> Diphosphate + Adenylyl sulfate (R00529, EC 2.7.7.4). Catalysed by 3'-phosphoadenosine 5'-phosphosulfate synthase: 106785279.
  Adenylyl sulfate => 3'-Phosphoadenylyl sulfate. ATP + Adenylyl sulfate <=> ADP + 3'-Phosphoadenylyl sulfate (R00509, EC 2.7.1.25). Catalysed by 3'-phosphoadenosine 5'-phosphosulfate synthase: 106785279.
